One subsystem of Lactobacillus casei 12A (Tjmoutinho/Lactobacillus), a genome-scale metabolic model of Lacticaseibacillus casei 12A: 3 reactions and 2 genes.
The model file names no subsystems; reactions are grouped by the subsystem or pathway that their identifiers have in BiGG, VMH, KEGG or MetaCyc, so a group may be only a fragment of its pathway.

1. (S)-malate hydro-lyase (fumarate-forming), EC 4.2.1.2
   L-Malate ⇌ H2O + Fumarate  (cytosol)
   Genes: 1051650_._4_._peg_._2323

2. 3-Carboxy-1-hydroxypropyl-ThPP:lipoamde, EC 1.2.4.2
   Lipoamide + 3-Carboxy-1-hydroxypropyl-ThPP ⇌ TPP + S-Succinyldihydrolipoamide  (cytosol)
   Genes: 1051650_._4_._peg_._423

3. 2-Oxoglutarate:Thiamin diphosphate 2-oxidoreductase(decarboxylating, EC 1.2.4.2
   2-Oxoglutarate + TPP + H+ → CO2 + 3-Carboxy-1-hydroxypropyl-ThPP  (cytosol)
   Genes: 1051650_._4_._peg_._423

Subsystem: Citrate cycle (TCA cycle)